Path2Models BMID000000140334: Fluorobenzoate degradation
Organism: Gluconacetobacter xylinus (strain NBRC 3288 / BCRC 11682 / LMG 1693)
2 reactions and 2 genes.
The model assigns no subsystems; reactions are grouped by the KEGG pathway of their KEGG reaction, so a group may be only a fragment of its pathway. Arrows are two-way because the pipeline did not curate directions.

- H2O + 4-Fluoromuconolactone ⇌ 2 H(+) + maleylacetate + fluoride in the intracellular. 4-fluoromuconolactone lactonohydrolase (EC 3.1.1.45), encoded by GLX_06370 or GLX_26490.
- H2O + 5-Fluoromuconolactone ⇌ 2 H(+) + maleylacetate + fluoride in the intracellular. 5-fluoromuconolactone lactonohydrolase (EC 3.1.1.45), encoded by GLX_06370 or GLX_26490.